KBase model GCF_000015505.1: Propanoate metabolism
Organism: Polaromonas naphthalenivorans CJ2
9 reactions and 9 genes.
The model file names no subsystems; reactions are grouped by the subsystem or pathway that their identifiers have in BiGG, VMH, KEGG or MetaCyc, so a group may be only a fragment of its pathway.

reaction | equation | compartment | EC | gene rule | PMID
rxn00671_c0: 2-Methyl-3-oxopropanoate:NAD+ oxidoreductase (CoA-propanoylating) | NAD + CoA + 3-Oxo-2-methylpropanoate <=> NADH + CO2 + Propionyl-CoA | cytosol | 1.2.1.27 | PNAP_RS18995 | -
rxn00679_c0: propanoyl-CoA:oxaloacetate C-propanoyltransferase (thioester-hydrolysing, 1-carboxyethyl-forming) | H2O + Oxaloacetate + Propionyl-CoA => CoA + H+ + 2-Methylcitrate | cytosol | 2.3.3.5, 4.1.3.31 | PNAP_RS04200 | -
rxn00670_c0: propanoyl-CoA:phosphate propanoyltransferase | Phosphate + Propionyl-CoA <=> CoA + Propionyl phosphate | cytosol | 2.3.1.-, 2.3.1.222, 2.3.1.8 | PNAP_RS17805 | -
rxn00985_c0: ATP:propanoate phosphotransferase | ATP + Propionate <=> ADP + Propionyl phosphate | cytosol | 2.7.2.1, 2.7.2.15 | PNAP_RS17810 and PNAP_RS22350 | -
rxn00669_c0: Propanoate:CoA ligase (ADP-forming) | ATP + CoA + Propionate <=> ADP + Phosphate + Propionyl-CoA | cytosol | 6.2.1.13 | PNAP_RS14380 and PNAP_RS09030 | -
rxn00748_c0: glycerone-phosphate phosphate-lyase (methylglyoxal-forming) | Glycerone-phosphate => Phosphate + 2-Oxopropanal | cytosol | 4.2.3.3 | PNAP_RS00220 | -
rxn00986_c0: ATP:propanoate adenylyltransferase | PPi + Propionyladenylate => ATP + Propionate | cytosol | 6.2.1.1, 6.2.1.17 | PNAP_RS14380 | -
rxn00675_c0: Propionyladenylate:CoA propionyltransferase | CoA + Propionyladenylate => AMP + H+ + Propionyl-CoA | cytosol | 6.2.1.1, 6.2.1.17 | PNAP_RS14380 | -
rxn00990_c0: Acetoacetyl-CoA:acetate CoA-transferase | Acetate + Acetoacetyl-CoA <=> Acetyl-CoA + Acetoacetate | cytosol | 2.8.3.-, 2.8.3.8 | PNAP_RS13485 | -